1899017.0 (lanl/friendlyNets): Nitrogen metabolism
Organism: Candidatus Melainabacteria bacterium MEL.A1
3 reactions and 3 genes.
The model file names no subsystems; reactions are grouped by the subsystem or pathway that their identifiers have in BiGG, VMH, KEGG or MetaCyc, so a group may be only a fragment of its pathway.

reaction | equation | compartment | EC | gene rule | PMID
rxn00102_c0: carbonate hydro-lyase (carbon-dioxide-forming) | H+ + H2CO3 ⇌ H2O + CO2 | cytosol | 4.2.1.1 | AOR38670.1 | -
rxn00109_c0: ammonia:NAD+ oxidoreductase | H2O + NAD + NH3 ⇌ Hydroxylamine + NADH + 2 H+ | cytosol | 1.7.1.10, 1.7.99.1 | AOR38258.1 or AOR37879.1 | -
rxn05064_c0: carbamate hydro-lyase | Carbamate + 2 H+ → CO2 + NH3 | cytosol | 3.5.1.110, 4.2.1.104 | - | -

Genes: AOR38670.1, AOR38258.1, AOR37879.1